Cardiolipin Biosynthesis CL(16:0/18:4(6Z,9Z,12Z,15Z)/22:6(4Z,7Z,10Z,13Z,16Z,19Z)/16:1(9Z)) (SMP0495540)

Organism: Homo sapiens
Category: Metabolic

Description:
Cardiolipin (CL) is an important component of the inner mitochondrial membrane where it constitutes about 20% of the total lipid composition. It is essential for the optimal function of numerous enzymes that are involved in mitochondrial energy metabolism (Wikipedia). Cardiolipin biosynthesis occurs mainly in the mitochondria, but there also exists an alternative synthesis route for CDP-diacylglycerol that takes place in the endoplasmic reticulum. This second route may supplement this pathway. All membrane-localized enzymes are coloured dark green in the image. First, dihydroxyacetone phosphate (or glycerone phosphate) from glycolysis is used by the cytosolic enzyme glycerol-3-phosphate dehydrogenase [NAD(+)] to synthesize sn-glycerol 3-phosphate. Second, the mitochondrial outer membrane enzyme glycerol-3-phosphate acyltransferase esterifies an acyl-group to the sn-1 position of sn-glycerol 3-phosphate to form 1-acyl-sn-glycerol 3-phosphate (lysophosphatidic acid or LPA). Third, the enzyme 1-acyl-sn-glycerol-3-phosphate acyltransferase converts LPA into phosphatidic acid (PA or 1,2-diacyl-sn-glycerol 3-phosphate) by esterifying an acyl-group to the sn-2 position of the glycerol backbone. PA is then transferred to the inner mitochondrial membrane to continue cardiolipin synthesis. Fourth, magnesium-dependent phosphatidate cytidylyltransferase catalyzes the conversion of PA into CDP-diacylglycerol. Fifth, CDP-diacylglycerol--glycerol-3-phosphate 3-phosphatidyltransferase synthesizes phosphatidylglycerophosphate (PGP). Sixth, phosphatidylglycerophosphatase and protein-tyrosine phosphatase dephosphorylates PGP to form phosphatidylglycerol (PG). Last, cardiolipin synthase catalyzes the synthesis of cardiolipin by transferring a phosphatidyl group from a second CDP-diacylglycerol to PG. It requires a divalent metal cation cofactor.

Reactions among these elements:
1. Dihydroxyacetone phosphate + NADH => Glycerol 3-phosphate + NAD; enzyme: Glycerol-3-phosphate dehydrogenase [NAD(+)], cytoplasmic (GPD1)
2. LysoPA(16:0/0:0) + Stearidonoyl-CoA => Coenzyme A + PA(16:0/18:4(6Z,9Z,12Z,15Z)); enzyme: 1-Acyl-sn-glycerol-3-phosphate acyltransferase epsilon

Proteins:
Glycerol-3-phosphate dehydrogenase [NAD(+)], cytoplasmic (GPD1, P21695); 1-Acyl-sn-glycerol-3-phosphate acyltransferase epsilon (AGPAT5, Q9NUQ2); Phosphatidate cytidylyltransferase 2 (CDS2, O95674); CDP-diacylglycerol--glycerol-3-phosphate 3-phosphatidyltransferase, mitochondrial (PGS1, Q32NB8); Phosphatidylglycerophosphatase and protein-tyrosine phosphatase 1 (PTPMT1, Q8WUK0); Cardiolipin synthase (CRLS1, Q9UJA2); Glycerol-3-phosphate acyltransferase

Genes in the diagram:
GPAM

Metabolites:
CDP-DG(22:6(4Z,7Z,10Z,13Z,16Z,19Z)/16:1(9Z)); Coenzyme A; Cytidine monophosphate; Cytidine triphosphate; Dihydroxyacetone phosphate; Glycerol 3-phosphate; Hydrogen Ion; LysoPA(16:0/0:0); NAD; NADH; PA(16:0/18:4(6Z,9Z,12Z,15Z)); PG(16:0/16:0); Phosphate; Pyrophosphate; Stearidonoyl-CoA; Water

References:
PMID 16678169, PMID 21173190, PMID 22409430, PMID 18238778, PMID 24549054, PMID 7772607, PMID 14702039, PMID 17974005